AGORA2 Bacillus thuringiensis serovar pondicheriensis BGSC 4BA1: Purine synthesis
Organism: Bacillus thuringiensis serovar pondicheriensis BGSC 4BA1
11 reactions and 11 genes.

- N6-(1,2-Dicarboxyethyl)-AMP <-> AMP + Fumarate in the cytosol. adenylsuccinate lyase (EC 4.3.2.2), encoded by BTHUR0010_RS01500. Rhea 16856; KEGG R01083; MetaNetX MNXR95493.
- (S)-2-[5-Amino-1-(5-phospho-D-ribosyl)imidazole-4-carboxamido]succinate <-> 5-Amino-1-(5-Phospho-D-ribosyl)imidazole-4-carboxamide + Fumarate in the cytosol. adenylosuccinate lyase (EC 4.3.2.2), encoded by BTHUR0010_RS01500. MetaNetX MNXR95494.
- 10-Formyltetrahydrofolate + 5-Amino-1-(5-Phospho-D-ribosyl)imidazole-4-carboxamide <-> 5-Formamido-1-(5-phospho-D-ribosyl)imidazole-4-carboxamide + 5,6,7,8-Tetrahydrofolate in the cytosol. Phosphoribosylaminoimidazolecarboxamide Formyltransferase (EC 2.1.2.3), encoded by 527029.3.145_12.peg. Rhea 22195; KEGG R04560; MetaNetX MNXR95639.
- H2O + IMP <-> 5-Formamido-1-(5-phospho-D-ribosyl)imidazole-4-carboxamide in the cytosol. IMP Cyclohydrolase (EC 2.1.2.3, 3.5.4.10), encoded by 527029.3.145_12.peg. Rhea 18448; KEGG R01127; MetaNetX MNXR100783.
- L-glutamine + H2O + 5-Phospho-alpha-D-ribose 1-diphosphate -> L-glutamate + Diphosphate + 5-Phospho-beta-D-ribosylamine in the cytosol. Glutamine Phosphoribosyldiphosphate Amidotransferase (EC 2.4.2.14), encoded by 527029.3.142.peg. Rhea 14908; KEGG R01072; MetaNetX MNXR100287.
- ATP + Glycine + 5-Phospho-beta-D-ribosylamine -> ADP + N1-(5-Phospho-D-ribosyl)glycinamide + H+ + phosphate in the cytosol. phosphoribosylglycinamide synthetase (EC 6.3.4.13), encoded by 527029.3.146.peg. MetaNetX MNXR69784.
- 10-Formyltetrahydrofolate + N1-(5-Phospho-D-ribosyl)glycinamide -> N2-Formyl-N1-(5-phospho-D-ribosyl)glycinamide + H+ + 5,6,7,8-Tetrahydrofolate in the cytosol. phosphoribosylglycinamide formyltransferase, irreversible (EC 2.1.2.2), encoded by 527029.3.144_3.peg. MetaNetX MNXR2551.
- ATP + N2-Formyl-N1-(5-phospho-D-ribosyl)glycinamide + L-glutamine + H2O -> ADP + 2-(Formamido)-N1-(5-phospho-D-ribosyl)acetamidine + L-glutamate + H+ + phosphate in the cytosol. Phosphoribosylformylglycinamidine Synthase (EC 6.3.5.3), encoded by 527029.3.139_7.peg or 527029.3.140_6.peg or 527029.3.141_5.peg. MetaNetX MNXR103165.
- ATP + 2-(Formamido)-N1-(5-phospho-D-ribosyl)acetamidine -> ADP + 5-amino-1-(5-phospho-D-ribosyl)imidazole + 2 H+ + phosphate in the cytosol. phosphoribosylaminoimidazole synthase (EC 6.3.3.1), encoded by 527029.3.143_8.peg. MetaNetX MNXR103157.
- 5-amino-1-(5-phospho-D-ribosyl)imidazole + ATP + Bicarbonate -> 5-amino-1-(5-phospho-D-ribosyl)imidazole-4-carboxylate + ADP + H+ + phosphate in the cytosol. Phosphoribosylaminoimidazole carboxylase (EC 4.1.1.21), encoded by 527029.3.136_9.peg. MetaNetX MNXR79878.
- 5-amino-1-(5-phospho-D-ribosyl)imidazole-4-carboxylate + L-aspartate + ATP -> (S)-2-[5-Amino-1-(5-phospho-D-ribosyl)imidazole-4-carboxamido]succinate + ADP + H+ + phosphate in the cytosol. phosphoribosylaminoimidazolesuccinocarboxamide synthase (EC 6.3.2.6), encoded by 527029.3.138_10.peg. MetaNetX MNXR103158.